Phospholipid Biosynthesis CL(15:0cycw5/16:1(9Z)/14:0/16:1(9Z)) (SMP0001134, PW001118)

Organism: Escherichia coli
Category: Metabolite Pathway / Metabolic

Description:
Phospholipids are membrane components in E. coli. The major phospholipids of E. coli are phosphatidylethanolamine, phosphatidylglycerol, and cardiolipin. All phospholipids contain sn-glycerol-3-phosphate esterified with fatty acids at the sn-1 and sn-2 positions. The reaction starts from a glycerone phosphate (dihydroxyacetone phosphate) produced in glycolysis. The glycerone phosphate is transformed into an sn-glycerol 3-phosphate (glycerol 3 phosphate) by NADPH-driven glycerol-3-phosphate dehydrogenase. sn-Glycerol 3-phosphate is transformed to a 1-acyl-sn-glycerol 3-phosphate (lysophosphatidic acid). This can be achieved by an sn-glycerol-3-phosphate acyltransferase that interacts either with a long-chain acyl-CoA or with an acyl-[acp]. The 1-acyl-sn-glycerol 3-phosphate is transformed into a 1,2-diacyl-sn-glycerol 3-phosphate (phosphatidic acid) through a 1-acylglycerol-3-phosphate O-acyltransferase. This compound is then converted into a CPD-diacylglycerol through a CTP phosphatidate cytididyltransferase. CPD-diacylglycerol can be transformed either into an L-1-phosphatidylserine or an L-1-phosphatidylglycerol-phosphate through a phosphatidylserine synthase or a phosphatidylglycerophosphate synthase, respectively. The L-1-phosphatidylserine transforms into L-1-phosphatidylethanolamine through a phosphatidylserine decarboxylase. On the other hand, L-1-phosphatidylglycerol-phosphate gets transformed into an L-1-phosphatidyl-glycerol through a phosphatidylglycerophosphatase. These 2 products combine to produce a cardiolipin and an ethanolamine. The L-1 phosphatidyl-glycerol can also interact with cardiolipin synthase resulting in a glycerol and a cardiolipin.

Reactions:
1. Dihydroxyacetone phosphate + Hydrogen Ion + NADPH => NADP + Glycerol 3-phosphate; catalyst: glycerol-3-phosphate dehydrogenase (aerobic) (gpsA); EC 1.1.1.94
2. Acyl carrier protein (acpP) + Glycerol 3-phosphate => Acyl carrier protein (acpP) + LPA(18:1(9Z)/0:0); catalyst: Glycerol-3-phosphate acyltransferase (plsB)
3. LPA(18:1(9Z)/0:0) + Stearoyl-CoA => Coenzyme A + DG(19:1(9Z)/18:1(9Z)/0:0); catalyst: 1-acyl-sn-glycerol-3-phosphate acyltransferase (plsC)
4. Cytidine triphosphate + Hydrogen Ion + DG(19:1(9Z)/18:1(9Z)/0:0) => CDP-DG(19:1(9Z)/18:1(9Z)) + Pyrophosphate; catalyst: Phosphatidate cytidylyltransferase (cdsA)
5. CDP-DG(19:1(9Z)/18:1(9Z)) + Glycerol 3-phosphate => Cytidine monophosphate + Hydrogen Ion + PGP(18:1(9Z)/18:1(9Z)); catalyst: CDP-diacylglycerol--glycerol-3-phosphate 3-phosphatidyltransferase (pgsA)
6. CDP-DG(19:1(9Z)/18:1(9Z)) + L-Serine => Cytidine monophosphate + Hydrogen Ion + PS(19:iso/18:1(9Z)); catalyst: CDP-diacylglycerol--serine O-phosphatidyltransferase (pssA)
7. Acyl carrier protein (acpP) + LPA(18:1(9Z)/0:0) => Acyl carrier protein (acpP) + DG(19:1(9Z)/18:1(9Z)/0:0); catalyst: 1-acyl-sn-glycerol-3-phosphate acyltransferase (plsC)
8. Octadecenoyl-CoA (N-C18:1CoA) + Glycerol 3-phosphate => Coenzyme A + LPA(18:1(9Z)/0:0); catalyst: Glycerol-3-phosphate acyltransferase (plsB)
9. Hydrogen Ion + PS(15:0cyclo/14:0(3-OH)) => PE(15:0cyclo/14:0(3-OH)) + Carbon dioxide; catalyst: Phosphatidylserine decarboxylase proenzyme (psd)
10. PGP(16:1(9Z)/16:1(9Z)) + Water => PG(16:1(9Z)/16:1(9Z)) + Phosphate; catalyst: phosphatidylglycerophosphatase (pgpB, pgpA)
11. 2 PG(16:1(9Z)/16:1(9Z)) => Glycerol + CL(16:1(9Z)/16:1(9Z)/16:1(9Z)/16:1(9Z)); catalyst: cardiolipin synthase (clsB, clsA)
12. PE(15:0cyclo/14:0(3-OH)) + PG(16:1(9Z)/16:1(9Z)) => Ethanolamine + CL(15:0cyclo/16:1(9Z)/14:0/16:1(9Z)); catalyst: cardiolipin synthase c (clsC)

Linked pathways:
glycolysis and pyruvate dehydrogenase (SMP00807)

Proteins:
1-acyl-sn-glycerol-3-phosphate acyltransferase (plsC, P26647); Cardiolipin synthase (clsA, P0A6H8); Glycerol-3-phosphate dehydrogenase [NAD(P)+] (gpsA, P0A6S7); Phosphatidylglycerophosphatase A (pgpA, P18200); CDP-diacylglycerol--serine O-phosphatidyltransferase (pssA, P23830); Putative cardiolipin synthase ybhO (clsB, P0AA84); Acyl carrier protein (acpP, P0A6A8); Glycerol-3-phosphate acyltransferase (plsB, P0A7A7); CDP-diacylglycerol--glycerol-3-phosphate 3-phosphatidyltransferase (pgsA, P0ABF8); cardiolipin synthase c (clsC, P75919); Phosphatidate cytidylyltransferase (cdsA, P0ABG1); Phosphatidylserine decarboxylase proenzyme (psd, P0A8K1); Phosphatidylglycerophosphatase B (pgpB, P0A924)

Metabolites:
CDP-DG(19:1(9Z)/18:1(9Z)); CL(15:0cyclo/16:1(9Z)/14:0/16:1(9Z)); CL(16:1(9Z)/16:1(9Z)/16:1(9Z)/16:1(9Z)); Carbon dioxide; Coenzyme A; Cytidine monophosphate; Cytidine triphosphate; DG(19:1(9Z)/18:1(9Z)/0:0); Dihydroxyacetone phosphate; Ethanolamine; Glycerol; Glycerol 3-phosphate; Hydrogen Ion; L-Serine; LPA(18:1(9Z)/0:0); NADP; NADPH; Octadecenoyl-CoA (N-C18:1CoA); PE(15:0cyclo/14:0(3-OH)); PG(16:1(9Z)/16:1(9Z)); PGP(16:1(9Z)/16:1(9Z)); PGP(18:1(9Z)/18:1(9Z)); PS(15:0cyclo/14:0(3-OH)); PS(19:iso/18:1(9Z)); Phosphate; Pyrophosphate; Stearoyl-CoA; Water

References:
PMID 26443744, PMID 8041620, PMID 9278503, PMID 16738553, PMID 10074094, PMID 6251087, PMID 6997313, PMID 1557036, PMID 2995358, PMID 2002065, PMID 9205837, PMID 3042771, PMID 7610040, PMID 3003065, PMID 8195097, PMID 9097040, PMID 2846511, PMID 8940025